Path2Models BMID000000140821: Taurine and hypotaurine metabolism
Organism: Alkaliphilus oremlandii (strain OhILAs)
3 reactions and 8 genes.
The model assigns no subsystems; reactions are grouped by the KEGG pathway of their KEGG reaction, so a group may be only a fragment of its pathway. Arrows are two-way because the pipeline did not curate directions.

1. L-glutamate:NAD+ oxidoreductase (deaminating), EC 1.4.1.2, 1.4.1.3, 1.4.1.4
   H2O + NAD(+) + L-glutamate ⇌ H(+) + NADH(2-) + NH4(+) + 2-oxoglutarate  (intracellular)
   Genes: Clos_2459 or Clos_0064 or Clos_0851 or Clos_1546
   KEGG R00243

2. acetyl-CoA:phosphate acetyltransferase, EC 2.3.1.8
   CoA + acetyl phosphate(2-) ⇌ acetyl-CoA(4-) + phosphate  (intracellular)
   Genes: Clos_1360 or MetaCyc_GHBG_2475_MONOMER
   KEGG R00230

3. ATP:acetate phosphotransferase, EC 2.7.2.1, 2.7.2.15
   acetyl phosphate(2-) + ADP ⇌ acetate + ATP  (intracellular)
   Genes: Clos_1447 or MetaCyc_GHBG_1477_MONOMER
   KEGG R00315